One subsystem of blankName (saracardoso/Metabolic_Models), a genome-scale metabolic model of Homo sapiens: 21 reactions and 78 genes.

1. MAR00787, EC 3.2.1.45
   glucosylceramide pool + H2O → ceramide pool + glucose  (lysosome)
   Genes: GBA1 or SAPCD1 Closed in the default model.

2. MAR00794, EC 3.1.6.2
   dehydroepiandrosterone sulfate + H2O → dehydroepiandrosterone + H+ + sulfate  (cytosol)
   Genes: STS

3. MAR00797, EC 3.1.4.12
   H2O + SM pool → ceramide pool + H+ + phosphocholine  (lysosome)
   Genes: SMPD3 or SMPD2 or SMPD4 or SMPD1 or ENPP7

4. MAR00808, EC 3.2.1.52
   globoside + H2O → globotriaosylceramide + N-acetylgalactosamine  (lysosome)
   Genes: HEXB or HEXD or HEXA

5. MAR00804, EC 3.2.1.52
   globotriaosylceramide + H2O → galactose + LacCer pool  (lysosome)
   Genes: HEXB or HEXD or HEXA

6. MAR00832, EC 3.2.1.23
   GM1 + H2O → galactose + GM2  (lysosome)
   Genes: LCT and GLB1L and GLB1 and TMPPE Closed in the default model.

7. MAR00835
   GM2 + GM2A → GM2A-GM2  (lysosome)
   Genes: GM2A

8. MAR00836, EC 3.2.1.52
   GM2A-GM2 + H2O → GM2A + GM3 + N-acetylgalactosamine  (lysosome)
   Genes: HEXB or HEXD or HEXA

9. MAR00826, EC 3.2.1.18
   GM3 + H2O → LacCer pool + N-acetylneuraminate  (lysosome)
   Genes: NEU2 or NEU3 or NEU4 or NEU1

10. MAR00914, EC 3.2.1.46
   H2O + psychosine → galactose + sphingosine  (lysosome)
   Genes: GALC
   Evidence: PMID 8281145

11. MAR00919, EC 2.4.1.45
   ceramide pool + UDP-galactose → D-galactosyl-N-acylsphingosine + H+ + UDP  (cytosol)
   Genes: UGT8
   Evidence: PMID 9125199, 423891, 423891, 423891, 9125199, 9125199

12. MAR00924, EC 2.4.1.-
   D-galactosyl-N-acylsphingosine + UDP-galactose → digalactosylceramide + H+ + UDP  (cytosol)
   Genes: GLT8D1 or B4GALT7 or PIGV or PIGB or POMGNT1 or B4GALT1 or UGGT2 or GALNTL5 or GALNT7 or B4GALT2 or A4GNT or B4GALT6 or PIGZ or GLT8D2 or B4GALT4 or GCNT7 or STT3A or UGGT1 or B4GALNT3 or PIGM or OGT or GBGT1 or B3GNT7 or B4GALT5 or B4GALT3 or B3GALT2 or B3GALNT2 or POGLUT1 or STT3B or B4GALNT2 or MGAT5B or B3GNT2 or B3GALT1 or FUT9 or POFUT3 or QTGAL or B3GNT4 or B3GNT5 or B3GNT8 or B3GNT3 or FUT7 or B4GALNT4 or B3GALT5 or B3GLCT or ALG1L1P or FUT4 or POFUT4 or B3GNT6 or GLT6D1 or MGAT4D or B3GNT9 or ALG1L2
   Evidence: PMID 7930586, 7930586, 7930586

13. MAR00920, EC 2.4.1.45
   ceramide pool + UDP-galactose → D-galactosyl-N-acylsphingosine + H+ + UDP  (Golgi apparatus)
   Genes: UGT8
   Evidence: PMID 9125199, 423891, 423891, 423891, 9125199, 9125199 Closed in the default model.

14. MAR00925, EC 2.4.1.-
   D-galactosyl-N-acylsphingosine + UDP-galactose → digalactosylceramide + H+ + UDP  (Golgi apparatus)
   Genes: GLT8D1 or B4GALT7 or PIGV or PIGB or POMGNT1 or B4GALT1 or UGGT2 or GALNTL5 or GALNT7 or B4GALT2 or A4GNT or B4GALT6 or PIGZ or GLT8D2 or B4GALT4 or GCNT7 or STT3A or UGGT1 or B4GALNT3 or PIGM or OGT or GBGT1 or B3GNT7 or B4GALT5 or B4GALT3 or B3GALT2 or B3GALNT2 or POGLUT1 or STT3B or B4GALNT2 or MGAT5B or B3GNT2 or B3GALT1 or FUT9 or POFUT3 or QTGAL or B3GNT4 or B3GNT5 or B3GNT8 or B3GNT3 or FUT7 or B4GALNT4 or B3GALT5 or B3GLCT or ALG1L1P or FUT4 or POFUT4 or B3GNT6 or GLT6D1 or MGAT4D or B3GNT9 or ALG1L2
   Evidence: PMID 7930586, 7930586, 7930586 Closed in the default model.

15. MAR00921, EC 2.4.1.45
   ceramide pool + UDP-galactose → D-galactosyl-N-acylsphingosine + H+ + UDP  (endoplasmic reticulum)
   Genes: UGT8
   Evidence: PMID 9125199, 423891, 423891, 423891, 9125199, 9125199 Closed in the default model.

16. MAR00926, EC 2.4.1.-
   glucosylceramide pool + UDP-galactose → H+ + LacCer pool + UDP  (cytosol)
   Genes: GLT8D1 or B4GALT7 or PIGV or PIGB or POMGNT1 or B4GALT1 or UGGT2 or GALNTL5 or GALNT7 or B4GALT2 or A4GNT or B4GALT6 or PIGZ or GLT8D2 or B4GALT4 or GCNT7 or STT3A or UGGT1 or B4GALNT3 or PIGM or OGT or GBGT1 or B3GNT7 or B4GALT5 or B4GALT3 or B3GALT2 or B3GALNT2 or POGLUT1 or STT3B or B4GALNT2 or MGAT5B or B3GNT2 or B3GALT1 or FUT9 or POFUT3 or QTGAL or B3GNT4 or B3GNT5 or B3GNT8 or B3GNT3 or FUT7 or B4GALNT4 or B3GALT5 or B3GLCT or ALG1L1P or FUT4 or POFUT4 or B3GNT6 or GLT6D1 or MGAT4D or B3GNT9 or ALG1L2
   Evidence: PMID 11172001, 11172001, 11172001 Closed in the default model.

17. N-Acylsphingosine Galactosyltransferase, EC 2.4.1.47
   UDP-galactose + ceramide pool → H+ + UDP + D-galactosyl-N-acylsphingosine  (extracellular)
   Evidence: PMID 423891, 9125199 Closed in the default model.

18. N-Acylsphingosine Galactosyltransferase, EC 2.4.1.47
   UDP-galactose + ceramide pool → H+ + UDP + D-galactosyl-N-acylsphingosine  (nucleus)
   Evidence: PMID 423891, 9125199 Closed in the default model.

19. MAR00790, EC 3.1.6.8
   H2O + sulfatide → D-galactosyl-N-acylsphingosine + H+ + sulfate  (lysosome)
   Genes: ARSD or ARSA or ARSL Closed in the default model.

20. MAR00792, EC 2.8.2.11
   D-galactosyl-N-acylsphingosine + PAPS → H+ + PAP + sulfatide  (lysosome)
   Genes: GAL3ST1 Closed in the default model.

21. MAR00793, EC 3.2.1.46
   D-galactosyl-N-acylsphingosine + H2O → ceramide pool + glucose  (lysosome)
   Genes: GALC

Genes: GBA1, SAPCD1, ARSD, ARSA, ARSL, GAL3ST1, GALC, STS, SMPD3, SMPD2, SMPD4, SMPD1, ENPP7, HEXB, HEXD, HEXA, NEU2, NEU3, NEU4, NEU1, LCT, GLB1L, GLB1, TMPPE, GM2A, UGT8, GLT8D1, B4GALT7, PIGV, PIGB, POMGNT1, B4GALT1, UGGT2, GALNTL5, GALNT7, B4GALT2, A4GNT, B4GALT6, PIGZ, GLT8D2, B4GALT4, GCNT7, STT3A, UGGT1, B4GALNT3, PIGM, OGT, GBGT1, B3GNT7, B4GALT5, B4GALT3, B3GALT2, B3GALNT2, POGLUT1, STT3B, B4GALNT2, MGAT5B, B3GNT2, B3GALT1, FUT9, POFUT3, QTGAL, B3GNT4, B3GNT5, B3GNT8, B3GNT3, FUT7, B4GALNT4, B3GALT5, B3GLCT, ALG1L1P, FUT4, POFUT4, B3GNT6, GLT6D1, MGAT4D, B3GNT9, ALG1L2

Subsystem: Glycosphingolipid metabolism